Leuconostoc_mesenteroides_subsp_cremoris_ATCC_19254 (opencobra/cobratoolbox): Lipopolysaccharide biosynthesis
Organism: Leuconostoc mesenteroides
3 reactions and 3 genes.

1. Glucosyltransferase IV, reversible
   phosphate + Sucrose <-> D-Glucose 1-phosphate + D-Fructose  (cytosol)
   Genes: 586220.3.peg.831

2. 3-deoxy-D-manno-octulosonic-acid 8-phosphate synthease, reversible
   H2O + D-Arabinose 5-phosphate + Phosphoenolpyruvate <-> phosphate + 3-Deoxy-D-manno-octulosonate 8-phosphate  (cytosol)
   Genes: 586220.3.peg.892

3. dTDP-4-dehydrorhamnose reductase, reversible
   H+ + NADPH + dTDP-4-dehydro-6-deoxy-L-mannose(2-) <-> NADP+ + dTDP-L-rhamnose  (cytosol)
   Genes: 586220.3.peg.1692

Genes: 586220.3.peg.831, 586220.3.peg.892, 586220.3.peg.1692